Biotin metabolism - Bacillus subtilis subsp. subtilis 6051-HGW
KEGG pathway bsh00780
Organism: Bacillus subtilis subsp. subtilis 6051-HGW (Prokaryotes > Bacteria > Bacilli > Bacillus)
Projected from a reference pathway through KEGG orthologs, so not all of it need apply to this organism.
Class: Metabolism > Metabolism of cofactors and vitamins

Biotin biosynthesis, pimeloyl-ACP/CoA => biotin (module M00123, complete in this genome)
1) Pimeloyl-[acyl-carrier protein] => 8-Amino-7-oxononanoate. Pimeloyl-[acyl-carrier protein] + L-Alanine <=> 8-Amino-7-oxononanoate + Acyl-carrier protein + CO2 (R10124, EC 2.3.1.47). Catalysed by 8-amino-7-oxononanoate synthase: bioF (BSU6051_30220).
2) New starting compound: Pimeloyl-CoA => 8-Amino-7-oxononanoate. Pimeloyl-CoA + L-Alanine <=> 8-Amino-7-oxononanoate + CoA + CO2 (R03210, EC 2.3.1.47). Catalysed by 8-amino-7-oxononanoate synthase: bioF.
3) 8-Amino-7-oxononanoate => 7,8-Diaminononanoate. Reaction R03231. No gene is listed for this step.
* Alternative to step 3: 8-Amino-7-oxononanoate => 7,8-Diaminononanoate. L-Lysine + 8-Amino-7-oxononanoate <=> L-2-Aminoadipate 6-semialdehyde + 7,8-Diaminononanoate (R10699, EC 2.6.1.105). Catalysed by lysine---8-amino-7-oxononanoate aminotransferase: bioK (BSU6051_30230).
4) 7,8-Diaminononanoate => Dethiobiotin. ATP + 7,8-Diaminononanoate + CO2 <=> ADP + Orthophosphate + Dethiobiotin (R03182, EC 6.3.3.3). Catalysed by dethiobiotin synthetase: bioD (BSU6051_30210).
5) Dethiobiotin => Biotin. Dethiobiotin + Sulfur donor + 2 S-Adenosyl-L-methionine + 2 e- + 2 H+ <=> Biotin + 2 L-Methionine + 2 5'-Deoxyadenosine (R01078, EC 2.8.1.6). Catalysed by biotin synthase: bioB (BSU6051_30200).

Pimeloyl-ACP biosynthesis, BioC-BioH pathway, malonyl-ACP => pimeloyl-ACP (module M00572, partly present)
1) Malonyl-[acyl-carrier protein] => Malonyl-[acp] methyl ester. Reaction R09543. No gene is listed for this step.
2) Malonyl-[acp] methyl ester => 3-Ketoglutaryl-[acp] methyl ester. Malonyl-[acp] methyl ester + Malonyl-[acyl-carrier protein] <=> 3-Ketoglutaryl-[acp] methyl ester + CO2 + Acyl-carrier protein (R10115, EC 2.3.1.179). Catalysed by 3-oxoacyl-[acyl-carrier-protein] synthase II: fabF (BSU6051_11340).
3) 3-Ketoglutaryl-[acp] methyl ester => 3-Hydroxyglutaryl-[acp] methyl ester. 3-Ketoglutaryl-[acp] methyl ester + NADPH + H+ <=> 3-Hydroxyglutaryl-[acp] methyl ester + NADP+ (R10116, EC 1.1.1.100). Catalysed by 3-oxoacyl-[acyl-carrier protein] reductase: fabG (BSU6051_15910), ymfI (BSU6051_16870), ytkK (BSU6051_29420), yusR (BSU6051_32900).
4) 3-Hydroxyglutaryl-[acp] methyl ester => Enoylglutaryl-[acp] methyl ester. 3-Hydroxyglutaryl-[acp] methyl ester <=> Enoylglutaryl-[acp] methyl ester + H2O (R10117, EC 4.2.1.59). Catalysed by 3-hydroxyacyl-[acyl-carrier-protein] dehydratase: fabZ (BSU6051_36370).
5) Enoylglutaryl-[acp] methyl ester => Glutaryl-[acp] methyl ester. Enoylglutaryl-[acp] methyl ester + NADPH + H+ <=> Glutaryl-[acp] methyl ester + NADP+ (R10118, EC 1.3.1.10). Catalysed by enoyl-[acyl-carrier protein] reductase I: fabI (BSU6051_11720).
6) Glutaryl-[acp] methyl ester => 3-Ketopimeloyl-[acp] methyl ester. Glutaryl-[acp] methyl ester + Malonyl-[acyl-carrier protein] <=> 3-Ketopimeloyl-[acp] methyl ester + CO2 + Acyl-carrier protein (R10119, EC 2.3.1.179). Catalysed by 3-oxoacyl-[acyl-carrier-protein] synthase II: fabF.
7) 3-Ketopimeloyl-[acp] methyl ester => 3-Hydroxypimeloyl-[acp] methyl ester. 3-Ketopimeloyl-[acp] methyl ester + NADPH + H+ <=> 3-Hydroxypimeloyl-[acp] methyl ester + NADP+ (R10120, EC 1.1.1.100). Catalysed by 3-oxoacyl-[acyl-carrier protein] reductase: fabG, ymfI, ytkK, yusR.
8) 3-Hydroxypimeloyl-[acp] methyl ester => Enoylpimeloyl-[acp] methyl ester. 3-Hydroxypimeloyl-[acp] methyl ester <=> Enoylpimeloyl-[acp] methyl ester + H2O (R10121, EC 4.2.1.59). Catalysed by 3-hydroxyacyl-[acyl-carrier-protein] dehydratase: fabZ.
9) Enoylpimeloyl-[acp] methyl ester => Pimeloyl-[acyl-carrier protein] methyl ester. Enoylpimeloyl-[acp] methyl ester + NADPH + H+ <=> Pimeloyl-[acyl-carrier protein] methyl ester + NADP+ (R10122, EC 1.3.1.10). Catalysed by enoyl-[acyl-carrier protein] reductase I: fabI.
10) Pimeloyl-[acyl-carrier protein] methyl ester => Pimeloyl-[acyl-carrier protein]. Reaction R09725. No gene is listed for this step.

Further reactions
* Pimelate => Pimeloyl-CoA. ATP + Pimelate + CoA <=> AMP + Diphosphate + Pimeloyl-CoA (R03209, EC 6.2.1.14). Catalysed by 6-carboxyhexanoate--CoA ligase: bioW (BSU6051_30240).
* Long-chain acyl-[acyl-carrier protein] => Pimeloyl-[acyl-carrier protein]. Long-chain acyl-[acyl-carrier protein] + 2 Reduced flavodoxin + 3 Oxygen <=> Pimeloyl-[acyl-carrier protein] + n-Alkanal + 2 Oxidized flavodoxin + 3 H2O (R10123, EC 1.14.14.46). Catalysed by pimeloyl-[acyl-carrier protein] synthase: bioI (BSU6051_30190).
* 8-Amino-7-(carboxyamino)nonanoate => Dethiobiotin. 8-Amino-7-(carboxyamino)nonanoate + ATP <=> Dethiobiotin + ADP + Orthophosphate (R12934, EC 6.3.3.3). Catalysed by dethiobiotin synthetase: bioD.
* Biotin => Biotinyl-5'-AMP. ATP + Biotin <=> Diphosphate + Biotinyl-5'-AMP (R01074, EC 6.3.4.15). Catalysed by BirA family transcriptional regulator, biotin operon repressor / biotin---[acetyl-CoA-carboxylase] ligase: birA (BSU6051_22440).
* Biotinyl-5'-AMP => Holo-[carboxylase]. Biotinyl-5'-AMP + Apo-[carboxylase] <=> AMP + Holo-[carboxylase] (R05145, EC 6.3.4.15). Catalysed by BirA family transcriptional regulator, biotin operon repressor / biotin---[acetyl-CoA-carboxylase] ligase: birA.

Modules complete in this genome
* Biotin biosynthesis, pimeloyl-ACP/CoA => biotin (M00123)
* Biotin biosynthesis, BioI pathway, long-chain-acyl-ACP => pimeloyl-ACP => biotin (M00573)
* Biotin biosynthesis, BioW pathway, pimelate => pimeloyl-CoA => biotin (M00577)
